One subsystem of AGORA2 Helicobacter pylori Hp P 26, a genome-scale metabolic model of Helicobacter pylori Hp P 26, version 2.01: 35 reactions and 26 genes.
Reactions are grouped by the subsystem they have in other AGORA2 strains.

reaction | equation | compartment | EC | gene rule | PMID
R07384 | CMP + 2 proton + Plasmenylethanolamine ⇌ 1-Alkenyl-2-acylglycerol + CDP-ethanolamine(1-) | cytoplasm | - | WP_000967101.1 or AYS55_RS02720 | -
Ethanolamine ammonia-lyase | Ethanolamine → Acetaldehyde + Ammonium | cytoplasm | 4.3.1.7 | WP_000893806.1 or AYS55_RS03585 | -
glucosamine-1-phosphate N-acetyltransferase | Acetyl-CoA + D-Glucosamine 1-phosphate → N-Acetyl-D-glucosamine 1-phosphate + Coenzyme A + proton | cytoplasm | 2.3.1.157 | 992085.3.1320_5_4.peg | -
glutamine synthetase (uaaAgld) | ATP + Ammonium + Undecaprenyl-diphospho-N-acetylmuramoyl-(N-acetylglucosamine)-L-alanyl-D-glutamyl-L-lysyl-D-alanyl-D-alanine → ADP + proton + hydrogenphosphate + Undecaprenyl-diphospho-N-acetylmuramoyl-(N-acetylglucosamine)-L-alanyl-D-glutaminyl-L-lysyl-D-alanyl-D-alanine | cytoplasm | 6.3.1.2 | AYS55_RS02810 | -
Hexadecanoyl(palmitoyl)-glycerol-3-phosphate O-acyltransferase | Glycerol 3-phosphate + fa6coa,Iso-C16:0 CoA Isohexadecanoyl-CoA ⇌ 1-hexadecanoyl-sn-glycerol 3-phosphate + Coenzyme A | cytoplasm | - | WP_001877123.1 or (AYS55_RS05085 and AYS55_RS01365) | -
phosphoglucosamine mutase | D-Glucosamine 1-phosphate ⇌ D-Glucosamine 6-phosphate | cytoplasm | 5.4.2.10 | 992085.3.158_3.peg or 992085.3.923_3.peg | -
Stearoyl-glycerol-3-phosphate O-acyltransferase | Glycerol 3-phosphate + Stearoyl-CoA (n-C18:0CoA) → 1-octadecanoyl-sn-glycerol 3-phosphate + Coenzyme A | cytoplasm | - | WP_001877123.1 or (AYS55_RS05085 and AYS55_RS01365) | -
Tetradecanoyl-CoA(myristoyl)-glycerol-3-phosphate O-acyltransferase | Glycerol 3-phosphate + Tetradecanoyl-CoA (n-C14:0CoA) ⇌ 1-tetradecanoyl-sn-glycerol 3-phosphate + Coenzyme A | cytoplasm | - | WP_001877123.1 or (AYS55_RS05085 and AYS55_RS01365) | -
DTDP-4-Dehydrorhamnose 3, 5-Epimerase | dTDP-4-dehydro-6-deoxy-alpha-D-glucose(2-) → dTDP-4-dehydro-6-deoxy-L-mannose(2-) | cytoplasm | 5.1.3.13 | - | -
myristoyl-lipoteichoic acid synthesis (n=24), linked, N-acetylglucosamine substituted | Myristoyllipoteichoic acid (n=24), linked, unsubstituted + 24 UDP-N-acetyl-alpha-D-glucosamine(2-) ⇌ 24 proton + Myristoyllipoteichoic acid (n=24), linked, N-acetyl-D-glucosamine + 24 UDP | cytoplasm | 2.7.8.- | AYS55_RS00320 | -
palmitoyl-lipoteichoic acid synthesis (n=24), linked, N-acetylglucosamine substituted | Palmitoyllipoteichoic acid (n=24), linked, unsubstituted + 24 UDP-N-acetyl-alpha-D-glucosamine(2-) ⇌ 24 proton + Palmitoyllipoteichoic acid (n=24), linked, N-acetyl-D-glucosamine + 24 UDP | cytoplasm | 2.7.8.- | AYS55_RS00320 | -
stearoyl-lipoteichoic acid synthesis (n=24), linked, N-acetylglucosamine substituted | Stearoyllipoteichoic acid (n=24), linked, unsubstituted + 24 UDP-N-acetyl-alpha-D-glucosamine(2-) ⇌ 24 proton + Stearoyllipoteichoic acid (n=24), linked, N-acetyl-D-glucosamine + 24 UDP | cytoplasm | 2.7.8.- | AYS55_RS00320 | -
anteisopentadecanoyl-lipoteichoic acid synthesis (n=24), linked, N-acetylglucosamine substituted | Anteisopentadecanoyllipoteichoic acid (n=24), linked, unsubstituted + 24 UDP-N-acetyl-alpha-D-glucosamine(2-) ⇌ Anteisopentadecanoyllipoteichoic acid (n=24), linked, N-acetyl-D-glucosamine + 24 proton + 24 UDP | cytoplasm | 2.7.8.- | AYS55_RS00320 | -
anteisoheptadecanoyl-lipoteichoic acid synthesis (n=24), linked, N-acetylglucosamine substituted | Anteisoheptadecanoyllipoteichoic acid (n=24), linked, unsubstituted + 24 UDP-N-acetyl-alpha-D-glucosamine(2-) ⇌ Anteisoheptadecanoyllipoteichoic acid (n=24), linked, N-acetyl-D-glucosamine + 24 proton + 24 UDP | cytoplasm | 2.7.8.- | AYS55_RS00320 | -
isotetradecanoyl-lipoteichoic acid synthesis (n=24), linked, N-acetylglucosamine substituted | Isotetradecanoyllipoteichoic acid (n=24), linked, unsubstituted + 24 UDP-N-acetyl-alpha-D-glucosamine(2-) ⇌ 24 proton + Isotetradecanoyllipoteichoic acid (n=24), linked, N-acetyl-D-glucosamine + 24 UDP | cytoplasm | 2.7.8.- | AYS55_RS00320 | -
isopentadecanoyl-lipoteichoic acid synthesis (n=24), linked, N-acetylglucosamine substituted | Isopentadecanoyllipoteichoic acid (n=24), linked, unsubstituted + 24 UDP-N-acetyl-alpha-D-glucosamine(2-) ⇌ 24 proton + Isopentadecanoyllipoteichoic acid (n=24), linked, N-acetyl-D-glucosamine + 24 UDP | cytoplasm | 2.7.8.- | AYS55_RS00320 | -
isohexadecanoyl-lipoteichoic acid synthesis (n=24), linked, N-acetylglucosamine substituted | Isohexadecanoyllipoteichoic acid (n=24), linked, unsubstituted + 24 UDP-N-acetyl-alpha-D-glucosamine(2-) ⇌ 24 proton + Isohexadecanoyllipoteichoic acid (n=24), linked, N-acetyl-D-glucosamine + 24 UDP | cytoplasm | 2.7.8.- | AYS55_RS00320 | -
isoheptadecanoyl-lipoteichoic acid synthesis (n=24), linked, N-acetylglucosamine substituted | Isoheptadecanoyllipoteichoic acid (n=24), linked, unsubstituted + 24 UDP-N-acetyl-alpha-D-glucosamine(2-) ⇌ 24 proton + Isoheptadecanoyllipoteichoic acid (n=24), linked, N-acetyl-D-glucosamine + 24 UDP | cytoplasm | 2.7.8.- | AYS55_RS00320 | -
UDP-N-acetylenolpyruvoylglucosamine reductase | proton + Nicotinamide adenine dinucleotide phosphate - reduced + UDP-N-acetyl-3-O-(1-carboxyvinyl)-D-glucosamine → Nicotinamide adenine dinucleotide phosphate + UDP-N-acetylmuramate | cytoplasm | 1.1.1.158 | WP_000890972.1 or AYS55_RS07920 | -
UDP-N-acetylmuramoyl-L-alanine synthetase | L-alanine + ATP + UDP-N-acetylmuramate → ADP + proton + hydrogenphosphate + UDP-N-acetylmuramoyl-L-alanine | cytoplasm | 6.3.2.8 | AYS55_RS05940 or WP_000897484.1 | -
UDP-N-acetylmuramoyl-L-alanyl-D-glutamate synthetase | ATP + D-Glutamate + UDP-N-acetylmuramoyl-L-alanine → ADP + proton + hydrogenphosphate + UDP-N-acetylmuramoyl-L-alanyl-D-glutamate | cytoplasm | 6.3.2.9 | WP_000703453.1 or AYS55_RS02725 | -
UDP-N-acetylmuramoyl-L-alanyl-D-glutamate:L-lysine ligase | ATP + L-lysine + UDP-N-acetylmuramoyl-L-alanyl-D-glutamate ⇌ ADP + proton + hydrogenphosphate + UDP-N-acetylmuramoyl-L-alanyl-alpha-D-glutamyl-L-lysine | cytoplasm | - | WP_000816549.1 or AYS55_RS06630 | -
UDP-N-acetylmuramoyl-L-alanyl-D-glutamyl-meso-2,6-diaminopimelate synthetase | meso-2,6-Diaminoheptanedioate + ATP + UDP-N-acetylmuramoyl-L-alanyl-D-glutamate → ADP + proton + hydrogenphosphate + UDP-N-acetylmuramoyl-L-alanyl-D-gamma-glutamyl-meso-2,6-diaminopimelate | cytoplasm | 6.3.2.13 | AYS55_RS05170 | -
UDP-N-acetylmuramoyl-L-alanyl-D-glutamyl-meso-2,6-diaminopimeloyl-D-alanyl-D-alanine synthetase | D-Alanyl-D-alanine + ATP + UDP-N-acetylmuramoyl-L-alanyl-D-gamma-glutamyl-meso-2,6-diaminopimelate → ADP + proton + hydrogenphosphate + UDP-N-acetylmuramoyl-L-alanyl-D-glutamyl-meso-2,6-diaminopimeloyl-D-alanyl-D-alanine | cytoplasm | 6.3.2.15 | - | -
phospho-N-acetylmuramoyl-pentapeptide-transferase (meso-2,6-diaminopimelate) | Undecaprenyl phosphate + UDP-N-acetylmuramoyl-L-alanyl-D-glutamyl-meso-2,6-diaminopimeloyl-D-alanyl-D-alanine → Undecaprenyl-diphospho-N-acetylmuramoyl-L-alanyl-D-glutamyl-meso-2,6-diaminopimeloyl-D-alanyl-D-alanine + UMP | cytoplasm | 2.7.8.13 | WP_000967101.1 or AYS55_RS02720 | -
UDP-N-acetylglucosamine-N-acetylmuramyl-(pentapeptide)pyrophosphoryl-undecaprenol N-acetylglucosamine transferase | UDP-N-acetyl-alpha-D-glucosamine(2-) + Undecaprenyl-diphospho-N-acetylmuramoyl-L-alanyl-D-glutamyl-meso-2,6-diaminopimeloyl-D-alanyl-D-alanine → proton + Undecaprenyl-diphospho-N-acetylmuramoyl-(N-acetylglucosamine)-L-ala-D-glu-meso-2,6-diaminopimeloyl-D-ala-D-ala + UDP | cytoplasm | 2.4.1.227 | WP_000666608.1 or AYS55_RS03805 | -
glutamine synthetase (uaagmda) | ATP + Ammonium + Undecaprenyl-diphospho-N-acetylmuramoyl-(N-acetylglucosamine)-L-ala-D-glu-meso-2,6-diaminopimeloyl-D-ala-D-ala → ADP + proton + hydrogenphosphate + Undecaprenyl-diphospho-N-acetylmuramoyl-(N-acetylglucosamine)-L-alanyl-D-glutaminyl-meso-2,6-diaminopimeloyl-D-alanyl-D-alanine | cytoplasm | 6.3.1.2 | AYS55_RS02810 | -
Peptidoglycan subunit synthesis | Peptidoglycan polymer (n-1 subunits) + proton + Undecaprenyl-diphospho-N-acetylmuramoyl-(N-acetylglucosamine)-L-ala-D-glu-meso-2,6-diaminopimeloyl-D-ala-D-ala → Peptidoglycan polymer (n subunits) + Carbon dioxide + Undecaprenyl diphosphate | cytoplasm | - | AYS55_RS05815 | -
undecaprenyl-diphosphatase | Water + Undecaprenyl diphosphate → proton + hydrogenphosphate + Undecaprenyl phosphate | cytoplasm | 3.6.1.27 | - | -
UDP-N-acetylglucosamine:undecaprenylphosphate N-acetylglucosamine -1-phosphate transferase | UDP-N-acetyl-alpha-D-glucosamine(2-) + Undecaprenyl phosphate → UMP + Undecaprenyl diphospho N-acetyl-glucosamine | cytoplasm | 2.7.8.33 | AYS55_RS00320 | -
phospho-N-acetylmuramoyl-pentapeptide-transferase (gamma-glutamate) | UDP-N-acetylmuramoyl-L-alanyl-gamma-D-glutamyl-L-lysyl-D-alanyl-D-alanine + Undecaprenyl phosphate → Undecaprenyl-diphospho-N-acetylmuramoyl-L-alanyl-gamma-D-glutamyl-L-lysyl-D-alanyl-D-alanine + UMP | cytoplasm | 2.7.8.13 | AYS55_RS02720 or WP_000967101.1 | -
UDP-N-acetylglucosamine-N-acetylmuramyl-(pentapeptide)pyrophosphoryl-undecaprenol N-acetylglucosamine transferase | Undecaprenyl-diphospho-N-acetylmuramoyl-L-alanyl-gamma-D-glutamyl-L-lysyl-D-alanyl-D-alanine + UDP-N-acetyl-alpha-D-glucosamine(2-) → proton + Undecaprenyl-diphospho-N-acetylmuramoyl-(N-acetylglucosamine)-L-alanyl-gamma-D-glutamyl-L-lysyl-D-alanyl-D-alanine + UDP | cytoplasm | 2.4.1.227 | AYS55_RS03805 or WP_000666608.1 | -
glutamine synthetase (uaaGgla) | ATP + Ammonium + Undecaprenyl-diphospho-N-acetylmuramoyl-(N-acetylglucosamine)-L-alanyl-gamma-D-glutamyl-L-lysyl-D-alanyl-D-alanine → ADP + proton + hydrogenphosphate + Undecaprenyl-diphospho-N-acetylmuramoyl-(N-acetylglucosamine)-L-alanyl-D-isoglutaminyl-L-lysyl-D-alanyl-D-alanine | cytoplasm | 6.3.1.2 | AYS55_RS02810 | -
Undecaprenyl diphosphate synthase | Farnesyl diphosphate + 8 Isopentenyl diphosphate → 8 Diphosphate + Undecaprenyl diphosphate | cytoplasm | 2.5.1.31 | AYS55_RS04145 | -
URFGTT | 2-Octaprenyl-6-methoxy-1,4-benzoquinone + S-Adenosyl-L-methionine → 2-Octaprenyl-3-methyl-6-methoxy-1,4-benzoquinone + S-Adenosyl-L-homocysteine + proton | cytoplasm | 2.1.1.- | 992085.3.1096_13.peg | -

Subsystem: Cell wall biosynthesis